Pantoea.dispersa_14_model (LanCong07/maize): Pentose phosphate pathway
Organism: Pantoea dispersa
6 reactions and 1 gene.
The model file names no subsystems; reactions are grouped by the subsystem or pathway that their identifiers have in BiGG, VMH, KEGG or MetaCyc, so a group may be only a fragment of its pathway.

1. Phosphogluconate dehydrogenase (GND), EC 1.1.1.351, 1.1.1.44
   6-Phospho-D-gluconate + Nicotinamide adenine dinucleotide phosphate → CO2 + Nicotinamide adenine dinucleotide phosphate - reduced + D-Ribulose 5-phosphate  (cytosol)
   Genes: bin1_SPAdes_re_assembly_contigs_fa_45

2. Ribulose 5-phosphate 3-epimerase (RPE), EC 5.1.3.1
   D-Ribulose 5-phosphate ⇌ D-Xylulose 5-phosphate  (cytosol)

3. Transketolase (TKT1), EC 2.2.1.1
   Alpha-D-Ribose 5-phosphate + D-Xylulose 5-phosphate ⇌ Glyceraldehyde 3-phosphate + Sedoheptulose 7-phosphate  (cytosol)

4. Transaldolase (TALA), EC 2.2.1.2
   Glyceraldehyde 3-phosphate + Sedoheptulose 7-phosphate ⇌ D-Erythrose 4-phosphate + D-Fructose 6-phosphate  (cytosol)

5. Transketolase (TKT2), EC 2.2.1.1
   D-Erythrose 4-phosphate + D-Xylulose 5-phosphate ⇌ D-Fructose 6-phosphate + Glyceraldehyde 3-phosphate  (cytosol)

6. Ribose-5-phosphate isomerase (RPI), EC 5.3.1.6
   Alpha-D-Ribose 5-phosphate ⇌ D-Ribulose 5-phosphate  (cytosol)